Erysipelothrix_rhusiopathiae_SY1027_SEED_model (LuisSoares/MMinte): Propanoate metabolism
Organism: Erysipelothrix rhusiopathiae SY1027
5 reactions and 8 genes.
The model file names no subsystems; reactions are grouped by the subsystem or pathway that their identifiers have in BiGG, VMH, KEGG or MetaCyc, so a group may be only a fragment of its pathway.

reaction | equation | compartment | EC | gene rule | PMID
rxn00672_c0: S methylmalonyl CoA carboxy lyase propanoyl CoA forming | H+ + D-methylmalonyl-CoA -> CO2 + Propionyl-CoA | cytosol_0 | 4.1.1.41, 4.1.1.94, 7.2.4.3 | fig|1313290.3.peg.319 | -
rxn04794_c0: propanoyl CoA formate C propanoyltransferase | CoA + 2-Oxobutyrate <-> Formate + Propionyl-CoA | cytosol_0 | 2.3.1.-, 2.3.1.54 | fig|1313290.3.peg.1798 or RefSeq.1313290.3.CP005079.CDS.1726124.1728361.fwd | -
rxn00670_c0: propanoyl CoA phosphate propanoyltransferase | Phosphate + Propionyl-CoA <-> CoA + Propionyl phosphate | cytosol_0 | 2.3.1.-, 2.3.1.222, 2.3.1.8 | RefSeq.1313290.3.CP005079.CDS.1530849.1531829.rev or fig|1313290.3.peg.1595 | -
rxn00985_c0: ATP propanoate phosphotransferase | ATP + Propionate <-> ADP + Propionyl phosphate | cytosol_0 | 2.7.2.1, 2.7.2.15 | fig|1313290.3.peg.491 | -
rxn00741_c0: 2-Hydroxybutyrate:NAD+ oxidoreductase | NAD + 2-Hydroxybutyrate <-> NADH + H+ + 2-Oxobutyrate | cytosol_0 | 1.1.1.27 | RefSeq.1313290.3.CP005079.CDS.1407843.1408784.fwd or fig|1313290.3.peg.1472 | -

Genes: fig|1313290.3.peg.319, fig|1313290.3.peg.1798, RefSeq.1313290.3.CP005079.CDS.1726124.1728361.fwd, RefSeq.1313290.3.CP005079.CDS.1530849.1531829.rev, fig|1313290.3.peg.1595, fig|1313290.3.peg.491, RefSeq.1313290.3.CP005079.CDS.1407843.1408784.fwd, fig|1313290.3.peg.1472